# Degradation of aromatic compounds - Arabidopsis lyrata (lyrate rockcress)
KEGG pathway aly01220
Organism: Arabidopsis lyrata (lyrate rockcress) (Eukaryotes > Plants > Eudicots > Mustard family)
Derived from the reference map by orthology, which does not show that the pathway is active here.
Only part of this genome's gene assignments is listed here.
Class: Pathway map

Microorganisms are known to be capable of degrading diverse chemical substances including man-made chemicals in the environment that are mostly aromatic compounds. This diagram illustrates combination patterns of reaction modules for biodegradation of aromatic compounds, consisting of three main types of ring dihydroxylation modules, followed by meta- or ortho-cleavage modules, together with an optional preprocessing module for converting methyl group to carboxyl group on the aromatic ring.

Reactions
  trans-Cinnamate => 4-Coumarate. trans-Cinnamate + [Reduced NADPH---hemoprotein reductase] + Oxygen <=> 4-Coumarate + [Oxidized NADPH---hemoprotein reductase] + H2O (R02253, EC 1.14.14.91). Catalysed by trans-cinnamate 4-monooxygenase: 9317181.
  6-Hydroxyhexanoic acid => Adipate semialdehyde. 6-Hydroxyhexanoic acid + NADP+ <=> Adipate semialdehyde + NADPH + H+ (R05231, EC 1.1.1.2). Catalysed by alcohol dehydrogenase (NADP+): 110228858, 9299043, 9306975.
  1-Hydroxymethylnaphthalene => 1-Naphthaldehyde. 1-Hydroxymethylnaphthalene + NAD+ <=> 1-Naphthaldehyde + NADH + H+ (R06917, EC 1.1.1.1). Catalysed by S-(hydroxymethyl)glutathione dehydrogenase / alcohol dehydrogenase: 9299700, 9301619, 9303864, 9326576, 9329291.
  (2-Naphthyl)methanol => 2-Naphthaldehyde. (2-Naphthyl)methanol + NAD+ <=> 2-Naphthaldehyde + NADH + H+ (R06927, EC 1.1.1.1). Catalysed by S-(hydroxymethyl)glutathione dehydrogenase / alcohol dehydrogenase: 9299700, 9301619, 9303864, 9326576, 9329291.
  Cinnamoyl-CoA => p-Coumaroyl-CoA. Cinnamoyl-CoA + [Reduced NADPH---hemoprotein reductase] + Oxygen <=> p-Coumaroyl-CoA + [Oxidized NADPH---hemoprotein reductase] + H2O (R08815, EC 1.14.14.91). Catalysed by trans-cinnamate 4-monooxygenase: 9317181.
